34062.3 (emmamglass/ProbioticsAndWomensHealth): Fructose and mannose metabolism
Organism: Faucicola osloensis
7 reactions and 8 genes.
The model file names no subsystems; reactions are grouped by the subsystem or pathway that their identifiers have in BiGG, VMH, KEGG or MetaCyc, so a group may be only a fragment of its pathway.
Gene identifiers with a prefix, such as bid:Bind_3797, appear to be sequence matches in KEGG and can belong to other species.

1. D-Mannitol:NAD+ 2-oxidoreductase (rxn00629_c), EC 1.1.1.11, 1.1.1.124, 1.1.1.138
   D-Mannitol + NAD <=> D-Fructose + NADH + H+  (cytosol)
   Genes: bid:Bind_3797

2. ATP:D-fructose 6-phosphotransferase (rxn32658_c), EC 2.7.1.1, 2.7.1.4
   ATP + D-Fructose <=> ADP + H+ + 6-O-phosphonato-beta-D-fructofuranose  (cytosol)
   Genes: bme:BMEI1779

3. D-Allose-6-Phosphate Aldose-Ketose-Isomerase (rxn08113_c), EC 5.3.1.-
   D-Allose 6-phosphate <=> Allulose 6-phosphate  (cytosol)
   Genes: dfg:B0537_15720

4. Protein-N(pai)-phosphohistidine:sugar N(pai)-phosphotransferase (rxn15351_c), EC 2.7.1.69
   beta-D-Mannose + Protein N-pros-phosphohistidine <=> D-mannose-6-phosphate + Protein histidine  (cytosol)
   Genes: lzh:D1B17_12095

5. D-Mannose 6-phosphate 1,6-phosphomutase (rxn32754_c), EC 5.4.2.8
   D-Mannose1-phosphate <=> D-mannose-6-phosphate  (cytosol)
   Genes: mos:AXE82_07600 or mos:AXE82_09875

6. D-Fructose 1-phosphate D-glyceraldehyde-3-phosphate-lyase (rxn38459_c), EC 4.1.2.13
   D-fructose-1-phosphate <=> D-Glyceraldehyde + Glycerone-phosphate  (cytosol)
   Genes: mos:AXE82_01010

7. Mannose-1-Phosphate Guanylyltransferase (rxn33633_c), EC 2.7.7.13
   GTP + D-Mannose1-phosphate => PPi + GDP-mannose  (cytosol)
   Genes: nja:NSJP_0212

Genes: bid:Bind_3797, dfg:B0537_15720, bme:BMEI1779, lzh:D1B17_12095, mos:AXE82_07600, mos:AXE82_09875, mos:AXE82_01010, nja:NSJP_0212